One subsystem of Oscillatoria_sp__PCC_10802_net_KBase_model (jackmeersman/ComputationalBiologyResearch), a genome-scale metabolic model of Kamptonema formosum PCC 10802: 5 reactions and 11 genes.
The model file names no subsystems; reactions are grouped by the subsystem or pathway that their identifiers have in BiGG, VMH, KEGG or MetaCyc, so a group may be only a fragment of its pathway.

1. S-(hydroxymethyl)glutathione dehydrogenase, EC 1.-.-.-, 1.1.1.284
   NAD + S-(Hydroxymethyl)glutathione <-> NADH + H+ + S-Formylglutathione  (cytosol_0)
   Genes: kb|g.30872.CDS.7081

2. Coenzyme B:coenzyme M:methanophenazine oxidoreductase, EC 1.8.98.1
   H+ + CoM-S-S-CoB + Dihydromethanophenazine -> CoM + HTP + Methanophenazine  (cytosol_0)
   Genes: ((kb|g.30872.CDS.9588 or kb|g.30872.CDS.9453 or kb|g.30872.CDS.9707)) or ((kb|g.30872.CDS.9328 or kb|g.30872.CDS.9595))

3. ATP:D-fructose-6-phosphate 1-phosphotransferase, EC 2.7.1.11
   ATP + D-fructose-6-phosphate <-> ADP + H+ + D-fructose-1,6-bisphosphate  (cytosol_0)
   Genes: kb|g.30872.CDS.556

4. D-Fructose-1,6-bisphosphate 1-phosphohydrolase, EC 3.1.3.11
   H2O + D-fructose-1,6-bisphosphate -> Phosphate + D-fructose-6-phosphate  (cytosol_0)
   Genes: ((kb|g.30872.CDS.4232)) or ((kb|g.30872.CDS.6131))

5. D fructose 1 6 bisphosphate D glyceraldehyde 3 phosphate lyase glycerone phosphate forming, EC 4.1.2.13
   D-fructose-1,6-bisphosphate <-> Glycerone-phosphate + Glyceraldehyde3-phosphate  (cytosol_0)
   Genes: ((kb|g.30872.CDS.5038)) or ((kb|g.30872.CDS.4274))

Subsystem: Methane metabolism